AGORA2 Escherichia coli STEC 94C: Cholesterol metabolism
Organism: Escherichia coli STEC 94C
4 reactions and 3 genes.

- Dimethylallyl diphosphate + Isopentenyl diphosphate -> Geranyl diphosphate + Diphosphate in the cytosol. Dimethylallyltranstransferase (EC 2.5.1.1), encoded by unknown gene and BC19_RS18935 and unknown gene and BC19_RS02260.
- Geranyl diphosphate + Isopentenyl diphosphate -> Farnesyl diphosphate + Diphosphate in the cytosol. Geranyltranstransferase (EC 2.5.1.10), encoded by unknown gene and BC19_RS18935 and unknown gene and BC19_RS02260.
- Farnesyl diphosphate + Isopentenyl diphosphate -> 2-trans,6-trans,10-trans-geranylgeranyl diphosphate(3-) + Diphosphate in the cytosol. Farnesyltranstransferase (EC 2.5.1.29), encoded by BC19_RS18935.
- Farnesyl diphosphate + Isopentenyl diphosphate -> Diphosphate + trans,trans,cis-Geranylgeranyl diphosphate in the cytosol. Farnesyltranstransferase (Trans, Trans, Cis-Geranylgeranyl Diphosphate-Generating) (EC 2.5.1.-), encoded by BC19_RS00965.

Genes: BC19_RS18935, BC19_RS02260, BC19_RS00965